Nucleotide interconversion in Streptococcus pneumoniae BS457
Subsystem of AGORA2 Streptococcus pneumoniae BS457, a genome-scale metabolic model of Streptococcus pneumoniae BS457, version 2.01. It holds 53 reactions and 24 genes.

reaction | equation | compartment | EC | gene rule | PMID
ADK1: Adenylate Kinase | AMP + ATP <=> 2 ADP | cytosol | 2.7.4.3 | 512768.4.111_17.peg | -
ADK2: adenylate kinase (Inorganic triphosphate) | AMP + triphosphate(5-) <=> ADP + Diphosphate | cytosol | 2.7.4.3 | CGSSPBS457_RS12860 | -
ADK3: Adentylate Kinase (GTP) | AMP + GTP <=> ADP + GDP | cytosol | 2.7.4.10, 2.7.4.4 | 512768.4.111_17.peg | -
ADNCYC: Adenylate Cyclase | ATP => 3,5-cyclic AMP(1-) + Diphosphate | cytosol | 4.6.1.1 | CGSSPBS457_RS19050 or CGSSPBS457_RS19050 | -
ADPRDP: ADPribose Diphosphatase | ADPribose + H2O => AMP + 2 H+ + alpha-D-Ribose 5-phosphate | cytosol | 3.6.1.13 | CGSSPBS457_RS22090 | -
BPNT: 3, 5-Bisphosphate Nucleotidase | H2O + adenosine 3,5-bismonophosphate(4-) => AMP + phosphate | cytosol | 3.1.3.7, 3.1.3.97 | - | -
CYTDK1: ATPcytidine 5-Phosphotransferase | ATP + Cytidine => ADP + CMP + H+ | cytosol | 2.7.1.213, 2.7.1.48 | CGSSPBS457_RS15815 | -
CYTDK2: cytidine kinase (GTP) | Cytidine + GTP => CMP + GDP + H+ | cytosol | 2.7.1.213, 2.7.1.48 | CGSSPBS457_RS15815 | -
CYTK1: Cytidylate Kinase (CMP) | ATP + CMP <=> ADP + CDP | cytosol | 2.7.4.14, 2.7.4.25 | CGSSPBS457_RS22145 | -
ADK5: adenylate kinase (CTP) | AMP + CTP <=> ADP + CDP | cytosol | - | 512768.4.111_17.peg | -
NDPK3: Nucleoside-Diphosphate Kinase (ATP:CDP) | ATP + CDP <=> ADP + CTP | cytosol | 2.7.4.6 | CGSSPBS457_RS15125 | -
RNTR3: ribonucleoside-triphosphate reductase (CTP) | CTP + Reduced thioredoxin => dCTP + H2O + Oxidized thioredoxin | cytosol | 1.17.4.2 | CGSSPBS457_RS12725 | -
ADK8: adenylate kinase (dCTP) | AMP + dCTP <=> ADP + dCDP | cytosol | - | 512768.4.111_17.peg | -
CYTK2: Cytidylate Kinase (dCMP) | ATP + dCMP <=> ADP + dCDP | cytosol | 2.7.4.13, 2.7.4.14, 2.7.4.25 | CGSSPBS457_RS22145 | -
NDPK7: Nucleoside-Diphosphate Kinase (ATP:dCDP) | ATP + dCDP <=> ADP + dCTP | cytosol | 2.7.4.6 | CGSSPBS457_RS15125 | -
RNDR3: Ribonucleoside-Diphosphate Reductase (CDP) | CDP + Reduced thioredoxin => dCDP + H2O + Oxidized thioredoxin | cytosol | 1.17.4.1 | CGSSPBS457_RS22285 and CGSSPBS457_RS22290 and CGSSPBS457_RS12565 | -
DGK1: Deoxyguanylate Kinase (dGMP:ATP) | ATP + dGMP <=> ADP + dGDP | cytosol | 2.7.4.12, 2.7.4.13, 2.7.4.8 | CGSSPBS457_RS18005 | -
ADK9: adenylate kinase (dGTP) | AMP + dGTP <=> ADP + dGDP | cytosol | - | 512768.4.111_17.peg | -
NDPK5: Nucleoside-Diphosphate Kinase (ATP:dGDP) | ATP + dGDP <=> ADP + dGTP | cytosol | 2.7.4.6 | CGSSPBS457_RS15125 | -
DURIK1: Deoxyuridine Kinase (ATP:Deoxyuridine) | ATP + Deoxyuridine => ADP + dUMP + H+ | cytosol | 2.7.1.145, 2.7.1.21 | CGSSPBS457_RS17280 | -
TMDS: Thymidylate Synthase | dUMP + 5,10-Methylenetetrahydrofolate => 7,8-Dihydrofolate + dTMP | cytosol | 2.1.1.45 | 512768.4.909_20.peg | -
DTMPK: DTMP Kinase | ATP + dTMP => ADP + dTDP | cytosol | 2.7.4.12, 2.7.4.13, 2.7.4.9 | CGSSPBS457_RS20400 | -
ADK10: adenylate kinase (dTTP) | AMP + dTTP <=> ADP + dTDP | cytosol | - | 512768.4.111_17.peg | -
NDPK4: Nucleoside-Diphosphate Kinase (ATP:dTDP) | ATP + dTDP <=> ADP + dTTP | cytosol | 2.7.4.6 | CGSSPBS457_RS15125 | -
DURIPP: Deoxyuridine Phosphorylase | Deoxyuridine + phosphate <=> 2-Deoxy-D-ribose 1-phosphate + uracil | cytosol | 2.4.2.1, 2.4.2.2, 2.4.2.3, 2.4.2.4 | (CGSSPBS457_RS19745 or CGSSPBS457_RS19755) or CGSSPBS457_RS19785 | -
NDPK1: Nucleoside-Diphosphate Kinase (ATP:GDP) | ATP + GDP <=> ADP + GTP | cytosol | 2.7.4.6 | CGSSPBS457_RS15125 | -
NDPK2: Nucleoside-Diphosphate Kinase (ATP:UDP) | ATP + UDP <=> ADP + UTP | cytosol | 2.7.4.6 | 512768.4.610_16.peg | -
CTPS1: CTP Synthase (NH3) | ATP + Ammonium + UTP => ADP + CTP + 2 H+ + phosphate | cytosol | 6.3.4.2 | CGSSPBS457_RS18730 | -
CYTDK4: UTPcytidine 5-phosphotransferase | Cytidine + UTP => CMP + H+ + UDP | cytosol | 2.7.1.48 | CGSSPBS457_RS15815 | -
RNTR4: ribonucleoside-triphosphate reductase (UTP) | Reduced thioredoxin + UTP => dUTP + H2O + Oxidized thioredoxin | cytosol | 1.17.4.2 | CGSSPBS457_RS12725 | -
ADK11: adenylate kinase (dUTP) | AMP + dUTP <=> ADP + dUDP | cytosol | - | 512768.4.111_17.peg | -
NDPK6: Nucleoside-Diphosphate Kinase (ATP:dUDP) | ATP + dUDP <=> ADP + dUTP | cytosol | 2.7.4.6 | CGSSPBS457_RS15125 | -
UTPATPT: Uridine triphosphate:AMP phosphotransferase | AMP + UTP <=> ADP + UDP | cytosol | 2.7.4.10 | 512768.4.111_17.peg | -
PUNP1: Purine-Nucleoside Phosphorylase (Adenosine) | Adenosine + phosphate <=> Adenine + alpha-D-Ribose 1-phosphate | cytosol | 2.4.2.1 | CGSSPBS457_RS19755 or CGSSPBS457_RS19745 | -
PUNP7: Purine-Nucleoside Phosphorylase (Xanthosine) | phosphate + xanthosine <=> alpha-D-Ribose 1-phosphate + Xanthine | cytosol | 2.4.2.-, 2.4.2.1 | CGSSPBS457_RS19755 or CGSSPBS457_RS19745 | -
RNDR1: Ribonucleoside-Diphosphate Reductase (ADP) | ADP + Reduced thioredoxin => dADP + H2O + Oxidized thioredoxin | cytosol | 1.17.4.1 | CGSSPBS457_RS12565 and CGSSPBS457_RS22285 and CGSSPBS457_RS22290 | -
ADK7: adenylate kinase (dATP) | AMP + dATP <=> ADP + dADP | cytosol | - | 512768.4.111_17.peg | -
GK2: guanylate kinase (GMPdATP) | dATP + GMP <=> dADP + GDP | cytosol | 2.7.4.8 | CGSSPBS457_RS18005 | -
NDPK8: Nucleoside-Diphosphate Kinase (ATP:dADP) | ATP + dADP <=> ADP + dATP | cytosol | 2.7.4.6 | CGSSPBS457_RS15125 | -
r0345: ATP:AMP Phosphotransferase Ec:2.7.4.11 | ATP + dAMP(2-) <=> ADP + dADP | cytosol | 2.7.4.11 | CGSSPBS457_RS12860 | -
RNDR2: Ribonucleoside-Diphosphate Reductase (GDP) | GDP + Reduced thioredoxin => dGDP + H2O + Oxidized thioredoxin | cytosol | 1.17.4.1 | CGSSPBS457_RS22290 and CGSSPBS457_RS22285 and CGSSPBS457_RS12565 | -
RNDR4: Ribonucleoside-Diphosphate Reductase (UDP) | Reduced thioredoxin + UDP => dUDP + H2O + Oxidized thioredoxin | cytosol | 1.17.4.1 | CGSSPBS457_RS12565 and CGSSPBS457_RS22290 and CGSSPBS457_RS22285 | -
RNTR1: ribonucleoside-triphosphate reductase (ATP) | ATP + Reduced thioredoxin => dATP + H2O + Oxidized thioredoxin | cytosol | 1.17.4.2 | CGSSPBS457_RS12725 | -
RNTR2: ribonucleoside-triphosphate reductase (GTP) | GTP + Reduced thioredoxin => dGTP + H2O + Oxidized thioredoxin | cytosol | 1.17.4.2 | CGSSPBS457_RS12725 | -
TMDK1: Thymidine Kinase (ATP:Thymidine) | ATP + Thymidine => ADP + dTMP + H+ | cytosol | 2.7.1.145, 2.7.1.21 | CGSSPBS457_RS17280 | -
URIDK1: uridylate kinase (UMP) | ATP + UMP => ADP + UDP | cytosol | 2.7.4.22 | - | -
ADSS: Adenylosuccinate Synthase | L-aspartate + GTP + IMP => N6-(1,2-Dicarboxyethyl)-AMP + GDP + 2 H+ + phosphate | cytosol | 6.3.4.4 | 512768.4.2068.peg | -
CYTDK3: ITPcytidine 5-phosphotransferase | Cytidine + ITP(3-) => CMP + H+ + IDP(3-) | cytosol | 2.7.4.14 | CGSSPBS457_RS22145 | -
NDPK9: Nucleoside-Diphosphate Kinase (ATP:IDP) | ATP + IDP(3-) <=> ADP + ITP(3-) | cytosol | 2.7.4.6 | CGSSPBS457_RS15125 | -
GK1: Guanylate Kinase (GMP:ATP) | ATP + GMP <=> ADP + GDP | cytosol | 2.7.4.8 | CGSSPBS457_RS18005 | -
GMPR: GMP Reductase | GMP + 2 H+ + NADPH => IMP + NADP+ + Ammonium | cytosol | 1.7.1.7 | 512768.4.716.peg | -
IMPD: IMP Dehydrogenase | H2O + IMP + NAD+ => H+ + NADH + Xanthosine 5-phosphate | cytosol | 1.1.1.205 | 512768.4.2107_19.peg | -
GMPS2: GMP Synthase | ATP + L-glutamine + H2O + Xanthosine 5-phosphate => AMP + L-glutamate + GMP + 2 H+ + Diphosphate | cytosol | 6.3.5.2 | 512768.4.661_17.peg | -